Pathway: Degradation of aromatic compounds - Gymnodinialimonas sp. 57CJ19
KEGG pathway gyj01220
Organism: Gymnodinialimonas sp. 57CJ19 (Prokaryotes > Bacteria > Alphaproteobacteria > Gymnodinialimonas)
Genes are placed on KEGG's reference pathway by orthology. The organism may not use every step.
Class: Pathway map

[Catechol ortho-cleavage, catechol => 3-oxoadipate (module M00568, partly present)]
Step 1: Catechol => cis,cis-Muconate. Catechol + Oxygen <=> cis,cis-Muconate (R00817, EC 1.13.11.1). Catalysed by catechol 1,2-dioxygenase: AADW23_08825.
Step 2: cis,cis-Muconate <=> (S)-5-Oxo-2,5-dihydrofuran-2-acetate (R06989, EC 5.5.1.1). Catalysed by muconate cycloisomerase: AADW23_08830.
Step 3: (S)-5-Oxo-2,5-dihydrofuran-2-acetate => 2-Oxo-2,3-dihydrofuran-5-acetate. Reaction R06990. No gene is listed for this step.
Step 4: 2-Oxo-2,3-dihydrofuran-5-acetate => 3-Oxoadipate. 2-Oxo-2,3-dihydrofuran-5-acetate + H2O <=> 3-Oxoadipate (R02991, EC 3.1.1.24). Catalysed by 3-oxoadipate enol-lactonase: pcaD (AADW23_10160), pcaD (AADW23_11200).

[Further reactions]
Catechol => 2-Hydroxymuconate semialdehyde. Catechol + Oxygen <=> 2-Hydroxymuconate semialdehyde (R00816, EC 1.13.11.2). Catalysed by catechol 2,3-dioxygenase: AADW23_01045.
4-Methylcatechol => 2-Hydroxy-5-methyl-cis,cis-muconic semialdehyde. 4-Methylcatechol + Oxygen <=> 2-Hydroxy-5-methyl-cis,cis-muconic semialdehyde (R05295, EC 1.13.11.2). Catalysed by catechol 2,3-dioxygenase: AADW23_01045.
trans-Cinnamate => cis-3-(3-Carboxyethenyl)-3,5-cyclohexadiene-1,2-diol. trans-Cinnamate + Oxygen + NADH + H+ <=> cis-3-(3-Carboxyethenyl)-3,5-cyclohexadiene-1,2-diol + NAD+ (R06783, EC 1.14.12.19). Catalysed by 3-phenylpropionate/trans-cinnamate dioxygenase ferredoxin reductase component: AADW23_04890; 3-phenylpropionate/trans-cinnamate dioxygenase ferredoxin component: AADW23_06680.
trans-3-Hydroxycinnamate => trans-2,3-Dihydroxycinnamate. trans-3-Hydroxycinnamate + Oxygen + NADH + H+ <=> trans-2,3-Dihydroxycinnamate + H2O + NAD+ (R06787, EC 1.14.13.127). Catalysed by 3-(3-hydroxy-phenyl)propionate hydroxylase: AADW23_16890.
2-Hydroxy-5-carboxymethylmuconate semialdehyde => 5-Carboxymethyl-2-hydroxymuconate. 2-Hydroxy-5-carboxymethylmuconate semialdehyde + NAD+ + H2O <=> 5-Carboxymethyl-2-hydroxymuconate + NADH + H+ (R04418, EC 1.2.1.60). Catalysed by 5-carboxymethyl-2-hydroxymuconic-semialdehyde dehydrogenase: hpaE (AADW23_08120).
5-Carboxymethyl-2-hydroxymuconate <=> 5-Carboxy-2-oxohept-3-enedioate (R04379, EC 5.3.3.10). Catalysed by 5-carboxymethyl-2-hydroxymuconate isomerase: AADW23_08115.
4-Methylcatechol => 3-Methyl-cis,cis-hexadienedioate. 4-Methylcatechol + Oxygen <=> 3-Methyl-cis,cis-hexadienedioate (R05299, EC 1.13.11.1). Catalysed by catechol 1,2-dioxygenase: AADW23_08825.
3-Methyl-cis,cis-hexadienedioate <=> 3-Methylmuconolactone (R09229, EC 5.5.1.1). Catalysed by muconate cycloisomerase: AADW23_08830.
3,4-Dihydroxybenzoate => 3-Carboxy-cis,cis-muconate. 3,4-Dihydroxybenzoate + Oxygen <=> 3-Carboxy-cis,cis-muconate (R01631, EC 1.13.11.3). Catalysed by protocatechuate 3,4-dioxygenase, alpha subunit: pcaG (AADW23_02280); protocatechuate 3,4-dioxygenase, beta subunit: pcaH (AADW23_02275).
3-Carboxy-cis,cis-muconate => 2-Carboxy-2,5-dihydro-5-oxofuran-2-acetate. 2-Carboxy-2,5-dihydro-5-oxofuran-2-acetate <=> 3-Carboxy-cis,cis-muconate (R03307, EC 5.5.1.2). Catalysed by 3-carboxy-cis,cis-muconate cycloisomerase: AADW23_11195.
2-Carboxy-2,5-dihydro-5-oxofuran-2-acetate => 2-Oxo-2,3-dihydrofuran-5-acetate. 2-Carboxy-2,5-dihydro-5-oxofuran-2-acetate <=> 2-Oxo-2,3-dihydrofuran-5-acetate + CO2 (R03470, EC 4.1.1.44). Catalysed by 4-carboxymuconolactone decarboxylase: pcaC (AADW23_02270), AADW23_18375.
4-Hydroxybenzoate => 3,4-Dihydroxybenzoate. 4-Hydroxybenzoate + Oxygen + NADPH + H+ <=> 3,4-Dihydroxybenzoate + NADP+ + H2O (R01298, EC 1.14.13.2). Catalysed by p-hydroxybenzoate 3-monooxygenase: pobA (AADW23_02265).
4-Hydroxybenzoate => 4-Hydroxybenzoyl-CoA. ATP + 4-Hydroxybenzoate + CoA <=> AMP + Diphosphate + 4-Hydroxybenzoyl-CoA (R01300, EC 6.2.1.27). Catalysed by 4-hydroxybenzoate-CoA ligase: AADW23_12615.
2,3-Dihydroxytoluene => 2-Hydroxy-6-keto-2,4-heptadienoate. 2,3-Dihydroxytoluene + Oxygen <=> 2-Hydroxy-6-keto-2,4-heptadienoate (R04089, EC 1.13.11.2). Catalysed by catechol 2,3-dioxygenase: AADW23_01045.
4-Hydroxyphenylacetate => 3,4-Dihydroxyphenylacetate. 4-Hydroxyphenylacetate + Oxygen + NADH + H+ <=> 3,4-Dihydroxyphenylacetate + NAD+ + H2O (R02698, EC 1.14.14.9). Catalysed by 4-hydroxyphenylacetate 3-monooxygenase: AADW23_08810.
3-Vinylcatechol => 2-Hydroxy-6-oxoocta-2,4,7-trienoate. 3-Vinylcatechol + Oxygen <=> 2-Hydroxy-6-oxoocta-2,4,7-trienoate (R05404, EC 1.13.11.2). Catalysed by catechol 2,3-dioxygenase: AADW23_01045.
3-(3-Hydroxyphenyl)propanoic acid => 3-(2,3-Dihydroxyphenyl)propanoate. 3-(3-Hydroxyphenyl)propanoic acid + Oxygen + NADH + H+ <=> 3-(2,3-Dihydroxyphenyl)propanoate + H2O + NAD+ (R06786, EC 1.14.13.127). Catalysed by 3-(3-hydroxy-phenyl)propionate hydroxylase: AADW23_16890.
Phenylpropanoate => cis-3-(Carboxy-ethyl)-3,5-cyclo-hexadiene-1,2-diol. Phenylpropanoate + Oxygen + NADH + H+ <=> cis-3-(Carboxy-ethyl)-3,5-cyclo-hexadiene-1,2-diol + NAD+ (R06782, EC 1.14.12.19). Catalysed by 3-phenylpropionate/trans-cinnamate dioxygenase ferredoxin reductase component: AADW23_04890; 3-phenylpropionate/trans-cinnamate dioxygenase ferredoxin component: AADW23_06680.
1-Hydroxymethylnaphthalene => 1-Naphthaldehyde. 1-Hydroxymethylnaphthalene + NAD+ <=> 1-Naphthaldehyde + NADH + H+ (R06917, EC 1.1.1.1). Catalysed by S-(hydroxymethyl)glutathione dehydrogenase / alcohol dehydrogenase: AADW23_05955, AADW23_17190.
(2-Naphthyl)methanol => 2-Naphthaldehyde. (2-Naphthyl)methanol + NAD+ <=> 2-Naphthaldehyde + NADH + H+ (R06927, EC 1.1.1.1). Catalysed by S-(hydroxymethyl)glutathione dehydrogenase / alcohol dehydrogenase: AADW23_05955, AADW23_17190.
